One subsystem of EMBL GEMs Proteus mirabilis HI4320, a genome-scale metabolic model of Proteus mirabilis HI4320: 4 reactions and 2 genes.
The model file names no subsystems; reactions are grouped by the subsystem or pathway that their identifiers have in BiGG, VMH, KEGG or MetaCyc, so a group may be only a fragment of its pathway.

reaction | equation | compartment | EC | gene rule | PMID
3-oxoadipate enol-lactone hydrolase | H2O + 5-Oxo-4,5-dihydrofuran-2-acetate -> H+ + 3-Oxoadipate | cytosol | 3.1.1.24 | ybfF [WP_012367655_1] | -
3-oxoadipate CoA-transferase | Succinyl-CoA + 3-Oxoadipate -> 3-Oxoadipyl-CoA + Succinate | cytosol | 2.8.3.6 | - | -
Protocatechuate 3 4 dioxygenase | O2 + 3,4-Dihydroxybenzoate -> 2 H+ + Cis,cis-Butadiene-1,2,4-tricarboxylate | cytosol | 1.13.11.3 | - | -
MUCCY kt | H+ + Cis,cis-Butadiene-1,2,4-tricarboxylate -> 4-Carboxymuconolactone | cytosol | 5.5.1.2 | purB [WP_012367683_1] | -

Genes: purB, ybfF

Subsystem: Aromatic Compounds Degradation, B Ketoadipate pathway